Phosphatidylglycerophosphatase and protein-tyrosine phosphatase 1 (gene PTPMT1, UniProt Q8WUK0, HMDBP07398, locus 11p11.2); also called PTEN-like phosphatase, Phosphoinositide lipid phosphatase, Protein-tyrosine phosphatase mitochondrial 1 (part 39 of 79)

Organism: Homo sapiens

Pathways:
Cardiolipin Biosynthesis CL(i-12:0/a-21:0/a-21:0/18:2(9Z,11Z)) (SMP50485); Cardiolipin Biosynthesis CL(i-12:0/a-21:0/a-21:0/a-13:0) (SMP50486); Cardiolipin Biosynthesis CL(i-12:0/a-21:0/a-21:0/a-15:0) (SMP50487); Cardiolipin Biosynthesis CL(i-12:0/a-21:0/a-21:0/a-17:0) (SMP50488); Cardiolipin Biosynthesis CL(i-12:0/a-21:0/a-21:0/a-21:0) (SMP50489); Cardiolipin Biosynthesis CL(i-12:0/a-21:0/a-21:0/a-25:0) (SMP50490); Cardiolipin Biosynthesis CL(i-12:0/a-21:0/a-21:0/i-12:0) (SMP50491); Cardiolipin Biosynthesis CL(i-12:0/a-21:0/a-21:0/i-13:0) (SMP50492); Cardiolipin Biosynthesis CL(i-12:0/a-21:0/a-21:0/i-14:0) (SMP50493); Cardiolipin Biosynthesis CL(i-12:0/a-21:0/a-21:0/i-15:0) (SMP50494); Cardiolipin Biosynthesis CL(i-12:0/a-21:0/a-21:0/i-16:0) (SMP50495); Cardiolipin Biosynthesis CL(i-12:0/a-21:0/a-21:0/i-17:0) (SMP50496); Cardiolipin Biosynthesis CL(i-12:0/a-21:0/a-21:0/i-18:0) (SMP50497); Cardiolipin Biosynthesis CL(i-12:0/a-21:0/a-21:0/i-19:0) (SMP50498); Cardiolipin Biosynthesis CL(i-12:0/a-21:0/a-21:0/i-20:0) (SMP50499); Cardiolipin Biosynthesis CL(i-12:0/a-21:0/a-21:0/i-21:0) (SMP50500); Cardiolipin Biosynthesis CL(i-12:0/a-21:0/a-21:0/i-22:0) (SMP50501); Cardiolipin Biosynthesis CL(i-12:0/a-21:0/a-21:0/i-24:0) (SMP50502); Cardiolipin Biosynthesis CL(i-12:0/a-21:0/a-25:0/18:2(9Z,11Z)) (SMP50503); Cardiolipin Biosynthesis CL(i-12:0/a-21:0/a-25:0/a-13:0) (SMP50504); Cardiolipin Biosynthesis CL(i-12:0/a-21:0/a-25:0/a-15:0) (SMP50505); Cardiolipin Biosynthesis CL(i-12:0/a-21:0/a-25:0/a-17:0) (SMP50506); Cardiolipin Biosynthesis CL(i-12:0/a-21:0/a-25:0/a-21:0) (SMP50507); Cardiolipin Biosynthesis CL(i-12:0/a-21:0/a-25:0/a-25:0) (SMP50508); Cardiolipin Biosynthesis CL(i-12:0/a-21:0/a-25:0/i-12:0) (SMP50509); Cardiolipin Biosynthesis CL(i-12:0/a-21:0/a-25:0/i-13:0) (SMP50510); Cardiolipin Biosynthesis CL(i-12:0/a-21:0/a-25:0/i-14:0) (SMP50511); Cardiolipin Biosynthesis CL(i-12:0/a-21:0/a-25:0/i-15:0) (SMP50512); Cardiolipin Biosynthesis CL(i-12:0/a-21:0/a-25:0/i-16:0) (SMP50513); Cardiolipin Biosynthesis CL(i-12:0/a-21:0/a-25:0/i-17:0) (SMP50514); Cardiolipin Biosynthesis CL(i-12:0/a-21:0/a-25:0/i-18:0) (SMP50515); Cardiolipin Biosynthesis CL(i-12:0/a-21:0/a-25:0/i-19:0) (SMP50516); Cardiolipin Biosynthesis CL(i-12:0/a-21:0/a-25:0/i-20:0) (SMP50517); Cardiolipin Biosynthesis CL(i-12:0/a-21:0/a-25:0/i-21:0) (SMP50518); Cardiolipin Biosynthesis CL(i-12:0/a-21:0/a-25:0/i-22:0) (SMP50519); Cardiolipin Biosynthesis CL(i-12:0/a-21:0/a-25:0/i-24:0) (SMP50520); Cardiolipin Biosynthesis CL(i-12:0/a-21:0/i-12:0/18:2(9Z,11Z)) (SMP50521); Cardiolipin Biosynthesis CL(i-12:0/a-21:0/i-12:0/a-13:0) (SMP50522); Cardiolipin Biosynthesis CL(i-12:0/a-21:0/i-12:0/a-15:0) (SMP50523); Cardiolipin Biosynthesis CL(i-12:0/a-21:0/i-12:0/a-17:0) (SMP50524); Cardiolipin Biosynthesis CL(i-12:0/a-21:0/i-12:0/a-21:0) (SMP50525); Cardiolipin Biosynthesis CL(i-12:0/a-21:0/i-12:0/a-25:0) (SMP50526); Cardiolipin Biosynthesis CL(i-12:0/a-21:0/i-12:0/i-12:0) (SMP50527); Cardiolipin Biosynthesis CL(i-12:0/a-21:0/i-12:0/i-13:0) (SMP50528); Cardiolipin Biosynthesis CL(i-12:0/a-21:0/i-12:0/i-14:0) (SMP50529); Cardiolipin Biosynthesis CL(i-12:0/a-21:0/i-12:0/i-15:0) (SMP50530); Cardiolipin Biosynthesis CL(i-12:0/a-21:0/i-12:0/i-16:0) (SMP50531); Cardiolipin Biosynthesis CL(i-12:0/a-21:0/i-12:0/i-17:0) (SMP50532); Cardiolipin Biosynthesis CL(i-12:0/a-21:0/i-12:0/i-18:0) (SMP50533); Cardiolipin Biosynthesis CL(i-12:0/a-21:0/i-12:0/i-19:0) (SMP50534); Cardiolipin Biosynthesis CL(i-12:0/a-21:0/i-12:0/i-20:0) (SMP50535); Cardiolipin Biosynthesis CL(i-12:0/a-21:0/i-12:0/i-21:0) (SMP50536); Cardiolipin Biosynthesis CL(i-12:0/a-21:0/i-12:0/i-22:0) (SMP50537); Cardiolipin Biosynthesis CL(i-12:0/a-21:0/i-12:0/i-24:0) (SMP50538); Cardiolipin Biosynthesis CL(i-12:0/a-21:0/i-13:0/18:2(9Z,11Z)) (SMP50539); Cardiolipin Biosynthesis CL(i-12:0/a-21:0/i-13:0/a-13:0) (SMP50540); Cardiolipin Biosynthesis CL(i-12:0/a-21:0/i-13:0/a-15:0) (SMP50541); Cardiolipin Biosynthesis CL(i-12:0/a-21:0/i-13:0/a-17:0) (SMP50542); Cardiolipin Biosynthesis CL(i-12:0/a-21:0/i-13:0/a-21:0) (SMP50543); Cardiolipin Biosynthesis CL(i-12:0/a-21:0/i-13:0/a-25:0) (SMP50544); Cardiolipin Biosynthesis CL(i-12:0/a-21:0/i-13:0/i-12:0) (SMP50545); Cardiolipin Biosynthesis CL(i-12:0/a-21:0/i-13:0/i-13:0) (SMP50546); Cardiolipin Biosynthesis CL(i-12:0/a-21:0/i-13:0/i-14:0) (SMP50547); Cardiolipin Biosynthesis CL(i-12:0/a-21:0/i-13:0/i-15:0) (SMP50548); Cardiolipin Biosynthesis CL(i-12:0/a-21:0/i-13:0/i-16:0) (SMP50549); Cardiolipin Biosynthesis CL(i-12:0/a-21:0/i-13:0/i-17:0) (SMP50550); Cardiolipin Biosynthesis CL(i-12:0/a-21:0/i-13:0/i-18:0) (SMP50551); Cardiolipin Biosynthesis CL(i-12:0/a-21:0/i-13:0/i-19:0) (SMP50552); Cardiolipin Biosynthesis CL(i-12:0/a-21:0/i-13:0/i-20:0) (SMP50553); Cardiolipin Biosynthesis CL(i-12:0/a-21:0/i-13:0/i-21:0) (SMP50554); Cardiolipin Biosynthesis CL(i-12:0/a-21:0/i-13:0/i-22:0) (SMP50555); Cardiolipin Biosynthesis CL(i-12:0/a-21:0/i-13:0/i-24:0) (SMP50556); Cardiolipin Biosynthesis CL(i-12:0/a-21:0/i-14:0/18:2(9Z,11Z)) (SMP50557); Cardiolipin Biosynthesis CL(i-12:0/a-21:0/i-14:0/a-13:0) (SMP50558); Cardiolipin Biosynthesis CL(i-12:0/a-21:0/i-14:0/a-15:0) (SMP50559); Cardiolipin Biosynthesis CL(i-12:0/a-21:0/i-14:0/a-17:0) (SMP50560); Cardiolipin Biosynthesis CL(i-12:0/a-21:0/i-14:0/a-21:0) (SMP50561); Cardiolipin Biosynthesis CL(i-12:0/a-21:0/i-14:0/a-25:0) (SMP50562); Cardiolipin Biosynthesis CL(i-12:0/a-21:0/i-14:0/i-12:0) (SMP50563); Cardiolipin Biosynthesis CL(i-12:0/a-21:0/i-14:0/i-13:0) (SMP50564); Cardiolipin Biosynthesis CL(i-12:0/a-21:0/i-14:0/i-14:0) (SMP50565); Cardiolipin Biosynthesis CL(i-12:0/a-21:0/i-14:0/i-15:0) (SMP50566); Cardiolipin Biosynthesis CL(i-12:0/a-21:0/i-14:0/i-16:0) (SMP50567); Cardiolipin Biosynthesis CL(i-12:0/a-21:0/i-14:0/i-17:0) (SMP50568); Cardiolipin Biosynthesis CL(i-12:0/a-21:0/i-14:0/i-18:0) (SMP50569); Cardiolipin Biosynthesis CL(i-12:0/a-21:0/i-14:0/i-19:0) (SMP50570); Cardiolipin Biosynthesis CL(i-12:0/a-21:0/i-14:0/i-20:0) (SMP50571); Cardiolipin Biosynthesis CL(i-12:0/a-21:0/i-14:0/i-21:0) (SMP50572); Cardiolipin Biosynthesis CL(i-12:0/a-21:0/i-14:0/i-22:0) (SMP50573); Cardiolipin Biosynthesis CL(i-12:0/a-21:0/i-14:0/i-24:0) (SMP50574); Cardiolipin Biosynthesis CL(i-12:0/a-21:0/i-15:0/18:2(9Z,11Z)) (SMP50575); Cardiolipin Biosynthesis CL(i-12:0/a-21:0/i-15:0/a-13:0) (SMP50576); Cardiolipin Biosynthesis CL(i-12:0/a-21:0/i-15:0/a-15:0) (SMP50577); Cardiolipin Biosynthesis CL(i-12:0/a-21:0/i-15:0/a-17:0) (SMP50578); Cardiolipin Biosynthesis CL(i-12:0/a-21:0/i-15:0/a-21:0) (SMP50579); Cardiolipin Biosynthesis CL(i-12:0/a-21:0/i-15:0/a-25:0) (SMP50580); Cardiolipin Biosynthesis CL(i-12:0/a-21:0/i-15:0/i-12:0) (SMP50581); Cardiolipin Biosynthesis CL(i-12:0/a-21:0/i-15:0/i-13:0) (SMP50582); Cardiolipin Biosynthesis CL(i-12:0/a-21:0/i-15:0/i-14:0) (SMP50583); Cardiolipin Biosynthesis CL(i-12:0/a-21:0/i-15:0/i-15:0) (SMP50584); Cardiolipin Biosynthesis CL(i-12:0/a-21:0/i-15:0/i-16:0) (SMP50585); Cardiolipin Biosynthesis CL(i-12:0/a-21:0/i-15:0/i-17:0) (SMP50586); Cardiolipin Biosynthesis CL(i-12:0/a-21:0/i-15:0/i-18:0) (SMP50587); Cardiolipin Biosynthesis CL(i-12:0/a-21:0/i-15:0/i-19:0) (SMP50588); Cardiolipin Biosynthesis CL(i-12:0/a-21:0/i-15:0/i-20:0) (SMP50589); Cardiolipin Biosynthesis CL(i-12:0/a-21:0/i-15:0/i-21:0) (SMP50590); Cardiolipin Biosynthesis CL(i-12:0/a-21:0/i-15:0/i-22:0) (SMP50591); Cardiolipin Biosynthesis CL(i-12:0/a-21:0/i-15:0/i-24:0) (SMP50592); Cardiolipin Biosynthesis CL(i-12:0/a-21:0/i-16:0/18:2(9Z,11Z)) (SMP50593); Cardiolipin Biosynthesis CL(i-12:0/a-21:0/i-16:0/a-13:0) (SMP50594); Cardiolipin Biosynthesis CL(i-12:0/a-21:0/i-16:0/a-15:0) (SMP50595); Cardiolipin Biosynthesis CL(i-12:0/a-21:0/i-16:0/a-17:0) (SMP50596); Cardiolipin Biosynthesis CL(i-12:0/a-21:0/i-16:0/a-21:0) (SMP50597); Cardiolipin Biosynthesis CL(i-12:0/a-21:0/i-16:0/a-25:0) (SMP50598); Cardiolipin Biosynthesis CL(i-12:0/a-21:0/i-16:0/i-12:0) (SMP50599); Cardiolipin Biosynthesis CL(i-12:0/a-21:0/i-16:0/i-13:0) (SMP50600); Cardiolipin Biosynthesis CL(i-12:0/a-21:0/i-16:0/i-14:0) (SMP50601); Cardiolipin Biosynthesis CL(i-12:0/a-21:0/i-16:0/i-15:0) (SMP50602); Cardiolipin Biosynthesis CL(i-12:0/a-21:0/i-16:0/i-16:0) (SMP50603); Cardiolipin Biosynthesis CL(i-12:0/a-21:0/i-16:0/i-17:0) (SMP50604); Cardiolipin Biosynthesis CL(i-12:0/a-21:0/i-16:0/i-18:0) (SMP50605); Cardiolipin Biosynthesis CL(i-12:0/a-21:0/i-16:0/i-19:0) (SMP50606); Cardiolipin Biosynthesis CL(i-12:0/a-21:0/i-16:0/i-20:0) (SMP50607); Cardiolipin Biosynthesis CL(i-12:0/a-21:0/i-16:0/i-21:0) (SMP50608); Cardiolipin Biosynthesis CL(i-12:0/a-21:0/i-16:0/i-22:0) (SMP50609); Cardiolipin Biosynthesis CL(i-12:0/a-21:0/i-16:0/i-24:0) (SMP50610); Cardiolipin Biosynthesis CL(i-12:0/a-21:0/i-17:0/18:2(9Z,11Z)) (SMP50611); Cardiolipin Biosynthesis CL(i-12:0/a-21:0/i-17:0/a-13:0) (SMP50612); Cardiolipin Biosynthesis CL(i-12:0/a-21:0/i-17:0/a-15:0) (SMP50613); Cardiolipin Biosynthesis CL(i-12:0/a-21:0/i-17:0/a-17:0) (SMP50614); Cardiolipin Biosynthesis CL(i-12:0/a-21:0/i-17:0/a-21:0) (SMP50615); Cardiolipin Biosynthesis CL(i-12:0/a-21:0/i-17:0/a-25:0) (SMP50616); Cardiolipin Biosynthesis CL(i-12:0/a-21:0/i-17:0/i-12:0) (SMP50617); Cardiolipin Biosynthesis CL(i-12:0/a-21:0/i-17:0/i-13:0) (SMP50618); Cardiolipin Biosynthesis CL(i-12:0/a-21:0/i-17:0/i-14:0) (SMP50619); Cardiolipin Biosynthesis CL(i-12:0/a-21:0/i-17:0/i-15:0) (SMP50620); Cardiolipin Biosynthesis CL(i-12:0/a-21:0/i-17:0/i-16:0) (SMP50621); Cardiolipin Biosynthesis CL(i-12:0/a-21:0/i-17:0/i-17:0) (SMP50622); Cardiolipin Biosynthesis CL(i-12:0/a-21:0/i-17:0/i-18:0) (SMP50623); Cardiolipin Biosynthesis CL(i-12:0/a-21:0/i-17:0/i-19:0) (SMP50624); Cardiolipin Biosynthesis CL(i-12:0/a-21:0/i-17:0/i-20:0) (SMP50625); Cardiolipin Biosynthesis CL(i-12:0/a-21:0/i-17:0/i-21:0) (SMP50626); Cardiolipin Biosynthesis CL(i-12:0/a-21:0/i-17:0/i-22:0) (SMP50627); Cardiolipin Biosynthesis CL(i-12:0/a-21:0/i-17:0/i-24:0) (SMP50628); Cardiolipin Biosynthesis CL(i-12:0/a-21:0/i-18:0/18:2(9Z,11Z)) (SMP50629); Cardiolipin Biosynthesis CL(i-12:0/a-21:0/i-18:0/a-13:0) (SMP50630); Cardiolipin Biosynthesis CL(i-12:0/a-21:0/i-18:0/a-15:0) (SMP50631); Cardiolipin Biosynthesis CL(i-12:0/a-21:0/i-18:0/a-17:0) (SMP50632); Cardiolipin Biosynthesis CL(i-12:0/a-21:0/i-18:0/a-21:0) (SMP50633); Cardiolipin Biosynthesis CL(i-12:0/a-21:0/i-18:0/a-25:0) (SMP50634); Cardiolipin Biosynthesis CL(i-12:0/a-21:0/i-18:0/i-12:0) (SMP50635); Cardiolipin Biosynthesis CL(i-12:0/a-21:0/i-18:0/i-13:0) (SMP50636); Cardiolipin Biosynthesis CL(i-12:0/a-21:0/i-18:0/i-14:0) (SMP50637); Cardiolipin Biosynthesis CL(i-12:0/a-21:0/i-18:0/i-15:0) (SMP50638); Cardiolipin Biosynthesis CL(i-12:0/a-21:0/i-18:0/i-16:0) (SMP50639); Cardiolipin Biosynthesis CL(i-12:0/a-21:0/i-18:0/i-17:0) (SMP50640); Cardiolipin Biosynthesis CL(i-12:0/a-21:0/i-18:0/i-18:0) (SMP50641); Cardiolipin Biosynthesis CL(i-12:0/a-21:0/i-18:0/i-19:0) (SMP50642); Cardiolipin Biosynthesis CL(i-12:0/a-21:0/i-18:0/i-20:0) (SMP50643); Cardiolipin Biosynthesis CL(i-12:0/a-21:0/i-18:0/i-21:0) (SMP50644); Cardiolipin Biosynthesis CL(i-12:0/a-21:0/i-18:0/i-22:0) (SMP50645); Cardiolipin Biosynthesis CL(i-12:0/a-21:0/i-18:0/i-24:0) (SMP50646); Cardiolipin Biosynthesis CL(i-12:0/a-21:0/i-19:0/18:2(9Z,11Z)) (SMP50647); Cardiolipin Biosynthesis CL(i-12:0/a-21:0/i-19:0/a-13:0) (SMP50648); Cardiolipin Biosynthesis CL(i-12:0/a-21:0/i-19:0/a-15:0) (SMP50649); Cardiolipin Biosynthesis CL(i-12:0/a-21:0/i-19:0/a-17:0) (SMP50650); Cardiolipin Biosynthesis CL(i-12:0/a-21:0/i-19:0/a-21:0) (SMP50651); Cardiolipin Biosynthesis CL(i-12:0/a-21:0/i-19:0/a-25:0) (SMP50652); Cardiolipin Biosynthesis CL(i-12:0/a-21:0/i-19:0/i-12:0) (SMP50653); Cardiolipin Biosynthesis CL(i-12:0/a-21:0/i-19:0/i-13:0) (SMP50654); Cardiolipin Biosynthesis CL(i-12:0/a-21:0/i-19:0/i-14:0) (SMP50655); Cardiolipin Biosynthesis CL(i-12:0/a-21:0/i-19:0/i-15:0) (SMP50656); Cardiolipin Biosynthesis CL(i-12:0/a-21:0/i-19:0/i-16:0) (SMP50657); Cardiolipin Biosynthesis CL(i-12:0/a-21:0/i-19:0/i-17:0) (SMP50658); Cardiolipin Biosynthesis CL(i-12:0/a-21:0/i-19:0/i-18:0) (SMP50659); Cardiolipin Biosynthesis CL(i-12:0/a-21:0/i-19:0/i-19:0) (SMP50660); Cardiolipin Biosynthesis CL(i-12:0/a-21:0/i-19:0/i-20:0) (SMP50661); Cardiolipin Biosynthesis CL(i-12:0/a-21:0/i-19:0/i-21:0) (SMP50662); Cardiolipin Biosynthesis CL(i-12:0/a-21:0/i-19:0/i-22:0) (SMP50663); Cardiolipin Biosynthesis CL(i-12:0/a-21:0/i-19:0/i-24:0) (SMP50664); Cardiolipin Biosynthesis CL(i-12:0/a-21:0/i-20:0/18:2(9Z,11Z)) (SMP50665); Cardiolipin Biosynthesis CL(i-12:0/a-21:0/i-20:0/a-13:0) (SMP50666); Cardiolipin Biosynthesis CL(i-12:0/a-21:0/i-20:0/a-15:0) (SMP50667); Cardiolipin Biosynthesis CL(i-12:0/a-21:0/i-20:0/a-17:0) (SMP50668); Cardiolipin Biosynthesis CL(i-12:0/a-21:0/i-20:0/a-21:0) (SMP50669); Cardiolipin Biosynthesis CL(i-12:0/a-21:0/i-20:0/a-25:0) (SMP50670); Cardiolipin Biosynthesis CL(i-12:0/a-21:0/i-20:0/i-12:0) (SMP50671); Cardiolipin Biosynthesis CL(i-12:0/a-21:0/i-20:0/i-13:0) (SMP50672); Cardiolipin Biosynthesis CL(i-12:0/a-21:0/i-20:0/i-14:0) (SMP50673); Cardiolipin Biosynthesis CL(i-12:0/a-21:0/i-20:0/i-15:0) (SMP50674); Cardiolipin Biosynthesis CL(i-12:0/a-21:0/i-20:0/i-16:0) (SMP50675); Cardiolipin Biosynthesis CL(i-12:0/a-21:0/i-20:0/i-17:0) (SMP50676); Cardiolipin Biosynthesis CL(i-12:0/a-21:0/i-20:0/i-18:0) (SMP50677); Cardiolipin Biosynthesis CL(i-12:0/a-21:0/i-20:0/i-19:0) (SMP50678); Cardiolipin Biosynthesis CL(i-12:0/a-21:0/i-20:0/i-20:0) (SMP50679); Cardiolipin Biosynthesis CL(i-12:0/a-21:0/i-20:0/i-21:0) (SMP50680); Cardiolipin Biosynthesis CL(i-12:0/a-21:0/i-20:0/i-22:0) (SMP50681); Cardiolipin Biosynthesis CL(i-12:0/a-21:0/i-20:0/i-24:0) (SMP50682); Cardiolipin Biosynthesis CL(i-12:0/a-21:0/i-21:0/18:2(9Z,11Z)) (SMP50683); Cardiolipin Biosynthesis CL(i-12:0/a-21:0/i-21:0/a-13:0) (SMP50684); Cardiolipin Biosynthesis CL(i-12:0/a-21:0/i-21:0/a-15:0) (SMP50685); Cardiolipin Biosynthesis CL(i-12:0/a-21:0/i-21:0/a-17:0) (SMP50686); Cardiolipin Biosynthesis CL(i-12:0/a-21:0/i-21:0/a-21:0) (SMP50687); Cardiolipin Biosynthesis CL(i-12:0/a-21:0/i-21:0/a-25:0) (SMP50688); Cardiolipin Biosynthesis CL(i-12:0/a-21:0/i-21:0/i-12:0) (SMP50689); Cardiolipin Biosynthesis CL(i-12:0/a-21:0/i-21:0/i-13:0) (SMP50690); Cardiolipin Biosynthesis CL(i-12:0/a-21:0/i-21:0/i-14:0) (SMP50691); Cardiolipin Biosynthesis CL(i-12:0/a-21:0/i-21:0/i-15:0) (SMP50692); Cardiolipin Biosynthesis CL(i-12:0/a-21:0/i-21:0/i-16:0) (SMP50693); Cardiolipin Biosynthesis CL(i-12:0/a-21:0/i-21:0/i-17:0) (SMP50694); Cardiolipin Biosynthesis CL(i-12:0/a-21:0/i-21:0/i-18:0) (SMP50695); Cardiolipin Biosynthesis CL(i-12:0/a-21:0/i-21:0/i-19:0) (SMP50696); Cardiolipin Biosynthesis CL(i-12:0/a-21:0/i-21:0/i-20:0) (SMP50697); Cardiolipin Biosynthesis CL(i-12:0/a-21:0/i-21:0/i-21:0) (SMP50698); Cardiolipin Biosynthesis CL(i-12:0/a-21:0/i-21:0/i-22:0) (SMP50699); Cardiolipin Biosynthesis CL(i-12:0/a-21:0/i-21:0/i-24:0) (SMP50700); Cardiolipin Biosynthesis CL(i-12:0/a-21:0/i-22:0/18:2(9Z,11Z)) (SMP50701); Cardiolipin Biosynthesis CL(i-12:0/a-21:0/i-22:0/a-13:0) (SMP50702); Cardiolipin Biosynthesis CL(i-12:0/a-21:0/i-22:0/a-15:0) (SMP50703); Cardiolipin Biosynthesis CL(i-12:0/a-21:0/i-22:0/a-17:0) (SMP50704); Cardiolipin Biosynthesis CL(i-12:0/a-21:0/i-22:0/a-21:0) (SMP50705); Cardiolipin Biosynthesis CL(i-12:0/a-21:0/i-22:0/a-25:0) (SMP50706); Cardiolipin Biosynthesis CL(i-12:0/a-21:0/i-22:0/i-12:0) (SMP50707); Cardiolipin Biosynthesis CL(i-12:0/a-21:0/i-22:0/i-13:0) (SMP50708); Cardiolipin Biosynthesis CL(i-12:0/a-21:0/i-22:0/i-14:0) (SMP50709); Cardiolipin Biosynthesis CL(i-12:0/a-21:0/i-22:0/i-15:0) (SMP50710); Cardiolipin Biosynthesis CL(i-12:0/a-21:0/i-22:0/i-16:0) (SMP50711); Cardiolipin Biosynthesis CL(i-12:0/a-21:0/i-22:0/i-17:0) (SMP50712); Cardiolipin Biosynthesis CL(i-12:0/a-21:0/i-22:0/i-18:0) (SMP50713); Cardiolipin Biosynthesis CL(i-12:0/a-21:0/i-22:0/i-19:0) (SMP50714); Cardiolipin Biosynthesis CL(i-12:0/a-21:0/i-22:0/i-20:0) (SMP50715); Cardiolipin Biosynthesis CL(i-12:0/a-21:0/i-22:0/i-21:0) (SMP50716); Cardiolipin Biosynthesis CL(i-12:0/a-21:0/i-22:0/i-22:0) (SMP50717); Cardiolipin Biosynthesis CL(i-12:0/a-21:0/i-22:0/i-24:0) (SMP50718); Cardiolipin Biosynthesis CL(i-12:0/a-21:0/i-24:0/18:2(9Z,11Z)) (SMP50719); Cardiolipin Biosynthesis CL(i-12:0/a-21:0/i-24:0/a-13:0) (SMP50720); Cardiolipin Biosynthesis CL(i-12:0/a-21:0/i-24:0/a-15:0) (SMP50721); Cardiolipin Biosynthesis CL(i-12:0/a-21:0/i-24:0/a-17:0) (SMP50722); Cardiolipin Biosynthesis CL(i-12:0/a-21:0/i-24:0/a-21:0) (SMP50723); Cardiolipin Biosynthesis CL(i-12:0/a-21:0/i-24:0/a-25:0) (SMP50724); Cardiolipin Biosynthesis CL(i-12:0/a-21:0/i-24:0/i-12:0) (SMP50725); Cardiolipin Biosynthesis CL(i-12:0/a-21:0/i-24:0/i-13:0) (SMP50726); Cardiolipin Biosynthesis CL(i-12:0/a-21:0/i-24:0/i-14:0) (SMP50727); Cardiolipin Biosynthesis CL(i-12:0/a-21:0/i-24:0/i-15:0) (SMP50728); Cardiolipin Biosynthesis CL(i-12:0/a-21:0/i-24:0/i-16:0) (SMP50729); Cardiolipin Biosynthesis CL(i-12:0/a-21:0/i-24:0/i-17:0) (SMP50730); Cardiolipin Biosynthesis CL(i-12:0/a-21:0/i-24:0/i-18:0) (SMP50731); Cardiolipin Biosynthesis CL(i-12:0/a-21:0/i-24:0/i-19:0) (SMP50732); Cardiolipin Biosynthesis CL(i-12:0/a-21:0/i-24:0/i-20:0) (SMP50733); Cardiolipin Biosynthesis CL(i-12:0/a-21:0/i-24:0/i-21:0) (SMP50734); Cardiolipin Biosynthesis CL(i-12:0/a-21:0/i-24:0/i-22:0) (SMP50735); Cardiolipin Biosynthesis CL(i-12:0/a-21:0/i-24:0/i-24:0) (SMP50736); Cardiolipin Biosynthesis CL(i-12:0/a-25:0/18:2(9Z,11Z)/18:2(9Z,11Z)) (SMP50737); Cardiolipin Biosynthesis CL(i-12:0/a-25:0/18:2(9Z,11Z)/a-13:0) (SMP50738); Cardiolipin Biosynthesis CL(i-12:0/a-25:0/18:2(9Z,11Z)/a-15:0) (SMP50739); Cardiolipin Biosynthesis CL(i-12:0/a-25:0/18:2(9Z,11Z)/a-17:0) (SMP50740); Cardiolipin Biosynthesis CL(i-12:0/a-25:0/18:2(9Z,11Z)/a-21:0) (SMP50741); Cardiolipin Biosynthesis CL(i-12:0/a-25:0/18:2(9Z,11Z)/a-25:0) (SMP50742); Cardiolipin Biosynthesis CL(i-12:0/a-25:0/18:2(9Z,11Z)/i-12:0) (SMP50743); Cardiolipin Biosynthesis CL(i-12:0/a-25:0/18:2(9Z,11Z)/i-13:0) (SMP50744); Cardiolipin Biosynthesis CL(i-12:0/a-25:0/18:2(9Z,11Z)/i-14:0) (SMP50745); Cardiolipin Biosynthesis CL(i-12:0/a-25:0/18:2(9Z,11Z)/i-15:0) (SMP50746); Cardiolipin Biosynthesis CL(i-12:0/a-25:0/18:2(9Z,11Z)/i-16:0) (SMP50747); Cardiolipin Biosynthesis CL(i-12:0/a-25:0/18:2(9Z,11Z)/i-17:0) (SMP50748); Cardiolipin Biosynthesis CL(i-12:0/a-25:0/18:2(9Z,11Z)/i-18:0) (SMP50749); Cardiolipin Biosynthesis CL(i-12:0/a-25:0/18:2(9Z,11Z)/i-19:0) (SMP50750); Cardiolipin Biosynthesis CL(i-12:0/a-25:0/18:2(9Z,11Z)/i-20:0) (SMP50751); Cardiolipin Biosynthesis CL(i-12:0/a-25:0/18:2(9Z,11Z)/i-21:0) (SMP50752); Cardiolipin Biosynthesis CL(i-12:0/a-25:0/18:2(9Z,11Z)/i-22:0) (SMP50753); Cardiolipin Biosynthesis CL(i-12:0/a-25:0/18:2(9Z,11Z)/i-24:0) (SMP50754); Cardiolipin Biosynthesis CL(i-12:0/a-25:0/a-13:0/18:2(9Z,11Z)) (SMP50755); Cardiolipin Biosynthesis CL(i-12:0/a-25:0/a-13:0/a-13:0) (SMP50756); Cardiolipin Biosynthesis CL(i-12:0/a-25:0/a-13:0/a-15:0) (SMP50757); Cardiolipin Biosynthesis CL(i-12:0/a-25:0/a-13:0/a-17:0) (SMP50758); Cardiolipin Biosynthesis CL(i-12:0/a-25:0/a-13:0/a-21:0) (SMP50759); Cardiolipin Biosynthesis CL(i-12:0/a-25:0/a-13:0/a-25:0) (SMP50760); Cardiolipin Biosynthesis CL(i-12:0/a-25:0/a-13:0/i-12:0) (SMP50761); Cardiolipin Biosynthesis CL(i-12:0/a-25:0/a-13:0/i-13:0) (SMP50762); Cardiolipin Biosynthesis CL(i-12:0/a-25:0/a-13:0/i-14:0) (SMP50763); Cardiolipin Biosynthesis CL(i-12:0/a-25:0/a-13:0/i-15:0) (SMP50764); Cardiolipin Biosynthesis CL(i-12:0/a-25:0/a-13:0/i-16:0) (SMP50765); Cardiolipin Biosynthesis CL(i-12:0/a-25:0/a-13:0/i-17:0) (SMP50766); Cardiolipin Biosynthesis CL(i-12:0/a-25:0/a-13:0/i-18:0) (SMP50767); Cardiolipin Biosynthesis CL(i-12:0/a-25:0/a-13:0/i-19:0) (SMP50768); Cardiolipin Biosynthesis CL(i-12:0/a-25:0/a-13:0/i-20:0) (SMP50769); Cardiolipin Biosynthesis CL(i-12:0/a-25:0/a-13:0/i-21:0) (SMP50770); Cardiolipin Biosynthesis CL(i-12:0/a-25:0/a-13:0/i-22:0) (SMP50771); Cardiolipin Biosynthesis CL(i-12:0/a-25:0/a-13:0/i-24:0) (SMP50772); Cardiolipin Biosynthesis CL(i-12:0/a-25:0/a-15:0/18:2(9Z,11Z)) (SMP50773); Cardiolipin Biosynthesis CL(i-12:0/a-25:0/a-15:0/a-13:0) (SMP50774); Cardiolipin Biosynthesis CL(i-12:0/a-25:0/a-15:0/a-15:0) (SMP50775); Cardiolipin Biosynthesis CL(i-12:0/a-25:0/a-15:0/a-17:0) (SMP50776); Cardiolipin Biosynthesis CL(i-12:0/a-25:0/a-15:0/a-21:0) (SMP50777); Cardiolipin Biosynthesis CL(i-12:0/a-25:0/a-15:0/a-25:0) (SMP50778); Cardiolipin Biosynthesis CL(i-12:0/a-25:0/a-15:0/i-12:0) (SMP50779); Cardiolipin Biosynthesis CL(i-12:0/a-25:0/a-15:0/i-13:0) (SMP50780); Cardiolipin Biosynthesis CL(i-12:0/a-25:0/a-15:0/i-14:0) (SMP50781); Cardiolipin Biosynthesis CL(i-12:0/a-25:0/a-15:0/i-15:0) (SMP50782); Cardiolipin Biosynthesis CL(i-12:0/a-25:0/a-15:0/i-16:0) (SMP50783); Cardiolipin Biosynthesis CL(i-12:0/a-25:0/a-15:0/i-17:0) (SMP50784); Cardiolipin Biosynthesis CL(i-12:0/a-25:0/a-15:0/i-18:0) (SMP50785); Cardiolipin Biosynthesis CL(i-12:0/a-25:0/a-15:0/i-19:0) (SMP50786); Cardiolipin Biosynthesis CL(i-12:0/a-25:0/a-15:0/i-20:0) (SMP50787); Cardiolipin Biosynthesis CL(i-12:0/a-25:0/a-15:0/i-21:0) (SMP50788); Cardiolipin Biosynthesis CL(i-12:0/a-25:0/a-15:0/i-22:0) (SMP50789); Cardiolipin Biosynthesis CL(i-12:0/a-25:0/a-15:0/i-24:0) (SMP50790); Cardiolipin Biosynthesis CL(i-12:0/a-25:0/a-17:0/18:2(9Z,11Z)) (SMP50791); Cardiolipin Biosynthesis CL(i-12:0/a-25:0/a-17:0/a-13:0) (SMP50792); Cardiolipin Biosynthesis CL(i-12:0/a-25:0/a-17:0/a-15:0) (SMP50793); Cardiolipin Biosynthesis CL(i-12:0/a-25:0/a-17:0/a-17:0) (SMP50794); Cardiolipin Biosynthesis CL(i-12:0/a-25:0/a-17:0/a-21:0) (SMP50795); Cardiolipin Biosynthesis CL(i-12:0/a-25:0/a-17:0/a-25:0) (SMP50796); Cardiolipin Biosynthesis CL(i-12:0/a-25:0/a-17:0/i-12:0) (SMP50797); Cardiolipin Biosynthesis CL(i-12:0/a-25:0/a-17:0/i-13:0) (SMP50798); Cardiolipin Biosynthesis CL(i-12:0/a-25:0/a-17:0/i-14:0) (SMP50799); Cardiolipin Biosynthesis CL(i-12:0/a-25:0/a-17:0/i-15:0) (SMP50800); Cardiolipin Biosynthesis CL(i-12:0/a-25:0/a-17:0/i-16:0) (SMP50801); Cardiolipin Biosynthesis CL(i-12:0/a-25:0/a-17:0/i-17:0) (SMP50802); Cardiolipin Biosynthesis CL(i-12:0/a-25:0/a-17:0/i-18:0) (SMP50803); Cardiolipin Biosynthesis CL(i-12:0/a-25:0/a-17:0/i-19:0) (SMP50804)